One subsystem of Lactobacillus crispatus DSM 20584 = JCM 1185 (Tjmoutinho/Lactobacillus), a genome-scale metabolic model of Lactobacillus crispatus DSM 20584 = JCM 1185 = ATCC 33820: 36 reactions and 44 genes.
The model file names no subsystems; reactions are grouped by the subsystem or pathway that their identifiers have in BiGG, VMH, KEGG or MetaCyc, so a group may be only a fragment of its pathway.

1. ATP phosphohydrolase (protein-secreting), EC 3.6.1.15, 3.6.1.3, 3.6.1.5
   H2O + ATP => ADP + Phosphate + H+  (cytosol)
   Genes: 1423736_._3_._peg_._1958 or 1423736_._3_._peg_._1959

2. guanosine-3',5'-bis(diphosphate) 3'-diphosphohydrolase, EC 3.1.7.2
   H2O + Guanosine 3',5'-bis(diphosphate) => PPi + GDP  (cytosol)
   Genes: 1423736_._3_._peg_._839 or 1423736_._3_._peg_._840

3. ATP:AMP phosphotransferase, EC 2.7.4.3
   ATP + AMP + H+ <=> 2 ADP  (cytosol)
   Genes: 1423736_._3_._peg_._227

4. 2'-Deoxyguanosine 5'-triphosphate:oxydized-thioredoxin 2'-oxidoreductase, EC 1.17.4.2
   GTP + trdrd => H2O + dGTP + trdox  (cytosol)
   Genes: 1423736_._3_._peg_._1410 or 1423736_._3_._peg_._1411

5. ATP:deoxyguanosine 5'-phosphotransferase, EC 2.7.1.113
   ATP + Deoxyguanosine <=> ADP + H+ + dGMP  (cytosol)
   Genes: ((1423736_._3_._peg_._2749 or 1423736_._3_._peg_._2750 or 1423736_._3_._peg_._2752 or 1423736_._3_._peg_._2753) and (1423736_._3_._peg_._2749 or 1423736_._3_._peg_._2750 or 1423736_._3_._peg_._2752 or 1423736_._3_._peg_._2753)) or (1423736_._3_._peg_._2749 or 1423736_._3_._peg_._2750 or 1423736_._3_._peg_._2752 or 1423736_._3_._peg_._2753)

6. ATP:(d)GMP phosphotransferase, EC 2.7.4.12, 2.7.4.8
   ATP + H+ + dGMP <=> ADP + dGDP  (cytosol)
   Genes: (1423736_._3_._peg_._1515 or 1423736_._3_._peg_._1516) or (1423736_._3_._peg_._1515 or 1423736_._3_._peg_._1516)

7. Adenosine ribohydrolase, EC 3.2.2.1, 3.2.2.7, 3.2.2.8
   H2O + Adenosine <=> D-Ribose + Adenine  (cytosol)
   Genes: 1423736_._3_._peg_._1312 or 1423736_._3_._peg_._1313

8. Xanthosine ribohydrolase, EC 3.2.2.1, 3.2.2.8
   H2O + Xanthosine <=> D-Ribose + XAN  (cytosol)
   Genes: 1423736_._3_._peg_._1312 or 1423736_._3_._peg_._1313

9. Inosine ribohydrolase, EC 3.2.2.1, 3.2.2.2, 3.2.2.8
   H2O + Inosine <=> D-Ribose + HYXN  (cytosol)
   Genes: 1423736_._3_._peg_._1312 or 1423736_._3_._peg_._1313

10. Guanosine ribohydrolase, EC 3.2.2.1, 3.2.2.8
   H2O + Guanosine <=> D-Ribose + Guanine  (cytosol)
   Genes: 1423736_._3_._peg_._1312 or 1423736_._3_._peg_._1313

11. GMP:diphosphate 5-phospho-alpha-D-ribosyltransferase, EC 2.4.2.22, 2.4.2.7, 2.4.2.8
   PRPP + Guanine => PPi + H+ + GMP  (cytosol)
   Genes: 1423736_._3_._peg_._1168 or 1423736_._3_._peg_._3002

12. inosine-5'-phosphate:NADP+ oxidoreductase (aminating), EC 1.6.6.8, 1.7.1.7
   NADPH + 2 H+ + GMP => NADP + NH3 + IMP  (cytosol)
   Genes: 1423736_._3_._peg_._1642

13. IMP:L-aspartate ligase (GDP-forming), EC 6.3.4.4
   GTP + L-Aspartate + IMP => Phosphate + GDP + 2 H+ + Adenylosuccinate  (cytosol)
   Genes: 1423736_._3_._peg_._1641

14. N6-(1,2-dicarboxyethyl)AMP AMP-lyase (fumarate-forming), EC 4.3.2.2
   Adenylosuccinate <=> AMP + Fumarate  (cytosol)
   Genes: 1423736_._3_._peg_._1640 or 1423736_._3_._peg_._1640

15. 1-(5'-Phosphoribosyl)-5-amino-4-(N-succinocarboxamide)-imidazole AMP-lyase, EC 4.3.2.2
   SAICAR <=> H+ + Fumarate + AICAR  (cytosol)
   Genes: 1423736_._3_._peg_._1640 or 1423736_._3_._peg_._1640

16. IMP:NAD+ oxidoreductase, EC 1.1.1.205
   H2O + NAD + IMP <=> NADH + H+ + XMP  (cytosol)
   Genes: 1423736_._3_._peg_._280

17. ATP:GMP phosphotransferase, EC 2.7.4.8
   ATP + H+ + GMP <=> ADP + GDP  (cytosol)
   Genes: (1423736_._3_._peg_._1515 or 1423736_._3_._peg_._1516) or (1423736_._3_._peg_._1515 or 1423736_._3_._peg_._1516)

18. Guanine aminohydrolase, EC 3.5.4.3
   H2O + H+ + Guanine => NH3 + XAN  (cytosol)
   Genes: 1423736_._3_._peg_._2318 or 1423736_._3_._peg_._2319 or 1423736_._3_._peg_._2320

19. XMP:pyrophosphate phosphoribosyltransferase, EC 2.4.2.22, 2.4.2.8
   PRPP + XAN => PPi + H+ + XMP  (cytosol)
   Genes: (1423736_._3_._peg_._1168 or 1423736_._3_._peg_._3002) or 1423736_._3_._peg_._341

20. IMP:diphosphate phospho-D-ribosyltransferase, EC 2.4.2.8
   PRPP + HYXN => PPi + H+ + IMP  (cytosol)
   Genes: 1423736_._3_._peg_._1168 or 1423736_._3_._peg_._3002

21. AMP:diphosphate phospho-D-ribosyltransferase, EC 2.4.2.7, 2.4.2.8
   PRPP + Adenine => PPi + AMP + H+  (cytosol)
   Genes: 1423736_._3_._peg_._650

22. ADPribose ribophosphohydrolase, EC 3.6.1.-, 3.6.1.13, 3.6.1.21
   H2O + ADPribose => AMP + 2 H+ + ribose-5-phosphate  (cytosol)
   Genes: 1423736_._3_._peg_._402

23. ATP:deoxyadenosine 5'-phosphotransferase, EC 2.7.1.76
   ATP + Deoxyadenosine <=> ADP + H+ + dAMP  (cytosol)
   Genes: (1423736_._3_._peg_._2749 or 1423736_._3_._peg_._2750 or 1423736_._3_._peg_._2752 or 1423736_._3_._peg_._2753) and (1423736_._3_._peg_._2749 or 1423736_._3_._peg_._2750 or 1423736_._3_._peg_._2752 or 1423736_._3_._peg_._2753)

24. ATP:dAMP phosphotransferase, EC 2.7.4.11, 2.7.4.3
   ATP + H+ + dAMP <=> ADP + dADP  (cytosol)
   Genes: 1423736_._3_._peg_._227

25. 2'-Deoxyadenosine 5'-diphosphate:oxidized-thioredoxin 2'-oxidoreductase, EC 1.17.4.1
   ADP + trdrd => H2O + dADP + trdox  (cytosol)
   Genes: (1423736_._3_._peg_._995 or 1423736_._3_._peg_._996) and 1423736_._3_._peg_._994

26. ATP:GTP 3'-diphosphotransferase, EC 2.7.6.5
   ATP + GTP <=> AMP + 2 H+ + Guanosine 5'-triphosphate,3'-diphosphate  (cytosol)
   Genes: (1423736_._3_._peg_._839 or 1423736_._3_._peg_._840) or (1423736_._3_._peg_._1022 or 1423736_._3_._peg_._1023 or 1423736_._3_._peg_._1024 or 1423736_._3_._peg_._2988 or 1423736_._3_._peg_._2989)

27. ATP diphosphate-lyase (cyclizing; 3',5'-cyclic-AMP-forming), EC 4.6.1.1
   ATP => PPi + H+ + cAMP  (cytosol)
   Genes: (1423736_._3_._peg_._1019 or 1423736_._3_._peg_._1020) or (1423736_._3_._peg_._1019 or 1423736_._3_._peg_._1020)

28. 2',3'-Cyclic AMP 3'-nucleotidohydrolase, EC 3.1.4.16
   H2O + 2',3'-Cyclic AMP => H+ + 3'-AMP  (cytosol)
   Genes: 1423736_._3_._peg_._882 or 1423736_._3_._peg_._883 or 1423736_._3_._peg_._884 or 1423736_._3_._peg_._885

29. 2',3'-Cyclic GMP 3'-nucleotidohydrolase, EC 3.1.4.16
   H2O + 2',3'-Cyclic GMP => H+ + Gp  (cytosol)
   Genes: 1423736_._3_._peg_._882 or 1423736_._3_._peg_._883 or 1423736_._3_._peg_._884 or 1423736_._3_._peg_._885

30. ATP:adenosine 5'-phosphotransferase, EC 2.7.1.20, 2.7.1.74
   ATP + Adenosine <=> ADP + AMP + H+  (cytosol)
   Genes: 1423736_._3_._peg_._2888

31. 2'-Deoxyguanosine 5'-diphosphate:oxidized-thioredoxin 2'-oxidoreductase, EC 1.17.4.1
   GDP + trdrd => H2O + dGDP + trdox  (cytosol)
   Genes: (1423736_._3_._peg_._995 or 1423736_._3_._peg_._996) and 1423736_._3_._peg_._994

32. 5-Hydroxyisourate amidohydrolase, EC 3.5.2.17
   H2O + 5-Hydroxyisourate => H+ + 5-Hydroxy-2-oxo-4-ureido-2,5-dihydro-1H-imidazole-5-carboxylate  (cytosol)
   Genes: 1423736_._3_._peg_._2092 or 1423736_._3_._peg_._2093

33. rxn04457
   5-Hydroxy-2-oxo-4-ureido-2,5-dihydro-1H-imidazole-5-carboxylate => CO2 + (R)-Allantoin  (cytosol)

34. Deoxyadenosine aminohydrolase, EC 3.5.4.4
   H2O + H+ + Deoxyadenosine => NH3 + Deoxyinosine  (cytosol)
   Genes: 1423736_._3_._peg_._2318 or 1423736_._3_._peg_._2319 or 1423736_._3_._peg_._2320

35. Adenosine aminohydrolase, EC 3.5.4.4
   H2O + H+ + Adenosine => NH3 + Inosine  (cytosol)
   Genes: 1423736_._3_._peg_._2318 or 1423736_._3_._peg_._2319 or 1423736_._3_._peg_._2320

36. 2'-Deoxyadenosine 5'-triphosphate:oxydized-thioredoxin 2'-oxidoreductase, EC 1.17.4.2
   ATP + trdrd => H2O + dATP + trdox  (cytosol)
   Genes: 1423736_._3_._peg_._1410 or 1423736_._3_._peg_._1411

Genes: 1423736_._3_._peg_._1168, 1423736_._3_._peg_._3002, 1423736_._3_._peg_._1958, 1423736_._3_._peg_._1959, 1423736_._3_._peg_._1640, 1423736_._3_._peg_._839, 1423736_._3_._peg_._840, 1423736_._3_._peg_._1642, 1423736_._3_._peg_._227, 1423736_._3_._peg_._1410, 1423736_._3_._peg_._1411, 1423736_._3_._peg_._2749, 1423736_._3_._peg_._2750, 1423736_._3_._peg_._2752, 1423736_._3_._peg_._2753, 1423736_._3_._peg_._1312, 1423736_._3_._peg_._1313, 1423736_._3_._peg_._650, 1423736_._3_._peg_._1641, 1423736_._3_._peg_._1515, 1423736_._3_._peg_._1516, 1423736_._3_._peg_._341, 1423736_._3_._peg_._402, 1423736_._3_._peg_._995, 1423736_._3_._peg_._996, 1423736_._3_._peg_._994, 1423736_._3_._peg_._1022, 1423736_._3_._peg_._1023, 1423736_._3_._peg_._1024, 1423736_._3_._peg_._2988, 1423736_._3_._peg_._2989, 1423736_._3_._peg_._1019, 1423736_._3_._peg_._1020, 1423736_._3_._peg_._882, 1423736_._3_._peg_._883, 1423736_._3_._peg_._884, 1423736_._3_._peg_._885, 1423736_._3_._peg_._280, 1423736_._3_._peg_._2888, 1423736_._3_._peg_._2092, 1423736_._3_._peg_._2093, 1423736_._3_._peg_._2318, 1423736_._3_._peg_._2319, 1423736_._3_._peg_._2320

Subsystem: Purine metabolism